One subsystem of Ochrobactrum_A_rhizosphaerae_MAG_03_testmultiplegenomes (TheMEMOLab/SalmonMicrobialGenomeAtlas_SMGA), a genome-scale metabolic model of an organism or community that the file does not name: 8 reactions and 8 genes.

1. Carbamoyl-Phosphate Synthase (Glutamine-Hydrolysing), EC 6.3.5.5
   2 ATP + L-glutamine + H2O + Bicarbonate => 2 ADP + Carbamoyl phosphate + L-glutamate + 2 H+ + phosphate  (cytosol)
   Genes: Ochrobactrum_A_rhizosphaerae_MAG_03__testmultiplegenomes.RAST.CDS.14 and Ochrobactrum_A_rhizosphaerae_MAG_03__testmultiplegenomes.RAST.CDS.20

2. aspartate carbamoyltransferase, EC 2.1.3.2
   L-aspartate + Carbamoyl phosphate => N-Carbamoyl-L-aspartate + H+ + phosphate  (cytosol)
   Genes: Ochrobactrum_A_rhizosphaerae_MAG_03__testmultiplegenomes.RAST.CDS.1920

3. Dihydroorotase, EC 3.5.2.3
   (S)-dihydroorotate + H2O <=> N-Carbamoyl-L-aspartate + H+  (cytosol)
   Genes: Ochrobactrum_A_rhizosphaerae_MAG_03__testmultiplegenomes.RAST.CDS.2330 or Ochrobactrum_A_rhizosphaerae_MAG_03__testmultiplegenomes.RAST.CDS.1921

4. CTP Synthase (Glutamine), EC 6.3.4.2
   ATP + L-glutamine + H2O + UTP => ADP + CTP + L-glutamate + 2 H+ + phosphate  (cytosol)

5. dihydoorotic acid dehydrogenase (quinone8)
   (S)-dihydroorotate + Ubiquinone-8 => Orotate + Ubiquinol-8  (cytosol)
   Genes: Ochrobactrum_A_rhizosphaerae_MAG_03__testmultiplegenomes.RAST.CDS.1311

6. Orotidine-5-phosphate pyrophosphate phosphoribosyltransferase
   Orotate + 5-Phospho-alpha-D-ribose 1-diphosphate => Orotidine 5-phosphate + Diphosphate  (cytosol)
   Genes: Ochrobactrum_A_rhizosphaerae_MAG_03__testmultiplegenomes.RAST.CDS.1951

7. Orotidine-5-Phosphate Decarboxylase, EC 4.1.1.23
   H+ + Orotidine 5-phosphate => CO2 + UMP  (cytosol)
   Genes: Ochrobactrum_A_rhizosphaerae_MAG_03__testmultiplegenomes.RAST.CDS.3215

8. dihydroorotic acid (menaquinone-8)
   (S)-dihydroorotate + Menaquinone 8 => Menaquinol 8 + Orotate  (cytosol)
   Genes: Ochrobactrum_A_rhizosphaerae_MAG_03__testmultiplegenomes.RAST.CDS.1311

Genes: Ochrobactrum_A_rhizosphaerae_MAG_03__testmultiplegenomes.RAST.CDS.1920, Ochrobactrum_A_rhizosphaerae_MAG_03__testmultiplegenomes.RAST.CDS.14, Ochrobactrum_A_rhizosphaerae_MAG_03__testmultiplegenomes.RAST.CDS.20, Ochrobactrum_A_rhizosphaerae_MAG_03__testmultiplegenomes.RAST.CDS.1311, Ochrobactrum_A_rhizosphaerae_MAG_03__testmultiplegenomes.RAST.CDS.2330, Ochrobactrum_A_rhizosphaerae_MAG_03__testmultiplegenomes.RAST.CDS.1921, Ochrobactrum_A_rhizosphaerae_MAG_03__testmultiplegenomes.RAST.CDS.3215, Ochrobactrum_A_rhizosphaerae_MAG_03__testmultiplegenomes.RAST.CDS.1951

Subsystem: Pyrimidine synthesis